One subsystem of AGORA2 Streptococcus pneumoniae GA02254, a genome-scale metabolic model of Streptococcus pneumoniae GA02254, version 2.01: 53 reactions and 24 genes.

reaction | equation | compartment | EC | gene rule | PMID
Adenylate Kinase | AMP + ATP <-> 2 ADP | cytosol | 2.7.4.3 | 760742.3.283_17.peg | -
adenylate kinase (Inorganic triphosphate) | AMP + triphosphate(5-) <-> ADP + Diphosphate | cytosol | 2.7.4.3 | SPAR1_RS05025 | -
Adentylate Kinase (GTP) | AMP + GTP <-> ADP + GDP | cytosol | 2.7.4.10, 2.7.4.4 | 760742.3.283_17.peg | -
Adenylate Cyclase | ATP -> 3,5-cyclic AMP(1-) + Diphosphate | cytosol | 4.6.1.1 | SPAR1_RS08170 or SPAR1_RS08170 | -
ADPribose Diphosphatase | ADPribose + H2O -> AMP + 2 H+ + alpha-D-Ribose 5-phosphate | cytosol | 3.6.1.13 | SPAR1_RS07605 | -
3, 5-Bisphosphate Nucleotidase | H2O + adenosine 3,5-bismonophosphate(4-) -> AMP + phosphate | cytosol | 3.1.3.7, 3.1.3.97 | - | -
ATPcytidine 5-Phosphotransferase | ATP + Cytidine -> ADP + CMP + H+ | cytosol | 2.7.1.213, 2.7.1.48 | SPAR1_RS08630 | -
cytidine kinase (GTP) | Cytidine + GTP -> CMP + GDP + H+ | cytosol | 2.7.1.213, 2.7.1.48 | SPAR1_RS08630 | -
Cytidylate Kinase (CMP) | ATP + CMP <-> ADP + CDP | cytosol | 2.7.4.14, 2.7.4.25 | SPAR1_RS11460 | -
adenylate kinase (CTP) | AMP + CTP <-> ADP + CDP | cytosol | - | 760742.3.283_17.peg | -
Nucleoside-Diphosphate Kinase (ATP:CDP) | ATP + CDP <-> ADP + CTP | cytosol | 2.7.4.6 | SPAR1_RS13070 | -
ribonucleoside-triphosphate reductase (CTP) | CTP + Reduced thioredoxin -> dCTP + H2O + Oxidized thioredoxin | cytosol | 1.17.4.2 | SPAR1_RS04890 | -
adenylate kinase (dCTP) | AMP + dCTP <-> ADP + dCDP | cytosol | - | 760742.3.283_17.peg | -
Cytidylate Kinase (dCMP) | ATP + dCMP <-> ADP + dCDP | cytosol | 2.7.4.13, 2.7.4.14, 2.7.4.25 | SPAR1_RS11460 | -
Nucleoside-Diphosphate Kinase (ATP:dCDP) | ATP + dCDP <-> ADP + dCTP | cytosol | 2.7.4.6 | SPAR1_RS13070 | -
Ribonucleoside-Diphosphate Reductase (CDP) | CDP + Reduced thioredoxin -> dCDP + H2O + Oxidized thioredoxin | cytosol | 1.17.4.1 | SPAR1_RS04755 and SPAR1_RS08505 and SPAR1_RS08510 | -
Deoxyguanylate Kinase (dGMP:ATP) | ATP + dGMP <-> ADP + dGDP | cytosol | 2.7.4.12, 2.7.4.13, 2.7.4.8 | SPAR1_RS12095 | -
adenylate kinase (dGTP) | AMP + dGTP <-> ADP + dGDP | cytosol | - | 760742.3.283_17.peg | -
Nucleoside-Diphosphate Kinase (ATP:dGDP) | ATP + dGDP <-> ADP + dGTP | cytosol | 2.7.4.6 | SPAR1_RS13070 | -
Deoxyuridine Kinase (ATP:Deoxyuridine) | ATP + Deoxyuridine -> ADP + dUMP + H+ | cytosol | 2.7.1.145, 2.7.1.21 | SPAR1_RS07745 | -
Thymidylate Synthase | dUMP + 5,10-Methylenetetrahydrofolate -> 7,8-Dihydrofolate + dTMP | cytosol | 2.1.1.45 | 760742.3.1301_20.peg | -
DTMP Kinase | ATP + dTMP -> ADP + dTDP | cytosol | 2.7.4.12, 2.7.4.13, 2.7.4.9 | SPAR1_RS07335 | -
adenylate kinase (dTTP) | AMP + dTTP <-> ADP + dTDP | cytosol | - | 760742.3.283_17.peg | -
Nucleoside-Diphosphate Kinase (ATP:dTDP) | ATP + dTDP <-> ADP + dTTP | cytosol | 2.7.4.6 | SPAR1_RS13070 | -
Deoxyuridine Phosphorylase | Deoxyuridine + phosphate <-> 2-Deoxy-D-ribose 1-phosphate + uracil | cytosol | 2.4.2.1, 2.4.2.2, 2.4.2.3, 2.4.2.4 | (SPAR1_RS06805 or SPAR1_RS06820) or SPAR1_RS06850 | -
Nucleoside-Diphosphate Kinase (ATP:GDP) | ATP + GDP <-> ADP + GTP | cytosol | 2.7.4.6 | SPAR1_RS13070 | -
Nucleoside-Diphosphate Kinase (ATP:UDP) | ATP + UDP <-> ADP + UTP | cytosol | 2.7.4.6 | 760742.3.1965_16.peg | -
CTP Synthase (NH3) | ATP + Ammonium + UTP -> ADP + CTP + 2 H+ + phosphate | cytosol | 6.3.4.2 | SPAR1_RS06060 | -
UTPcytidine 5-phosphotransferase | Cytidine + UTP -> CMP + H+ + UDP | cytosol | 2.7.1.48 | SPAR1_RS08630 | -
ribonucleoside-triphosphate reductase (UTP) | Reduced thioredoxin + UTP -> dUTP + H2O + Oxidized thioredoxin | cytosol | 1.17.4.2 | SPAR1_RS04890 | -
adenylate kinase (dUTP) | AMP + dUTP <-> ADP + dUDP | cytosol | - | 760742.3.283_17.peg | -
Nucleoside-Diphosphate Kinase (ATP:dUDP) | ATP + dUDP <-> ADP + dUTP | cytosol | 2.7.4.6 | SPAR1_RS13070 | -
Uridine triphosphate:AMP phosphotransferase | AMP + UTP <-> ADP + UDP | cytosol | 2.7.4.10 | 760742.3.283_17.peg | -
Purine-Nucleoside Phosphorylase (Adenosine) | Adenosine + phosphate <-> Adenine + alpha-D-Ribose 1-phosphate | cytosol | 2.4.2.1 | SPAR1_RS06820 or SPAR1_RS06805 | -
Purine-Nucleoside Phosphorylase (Xanthosine) | phosphate + xanthosine <-> alpha-D-Ribose 1-phosphate + Xanthine | cytosol | 2.4.2.-, 2.4.2.1 | SPAR1_RS06805 or SPAR1_RS06820 | -
Ribonucleoside-Diphosphate Reductase (ADP) | ADP + Reduced thioredoxin -> dADP + H2O + Oxidized thioredoxin | cytosol | 1.17.4.1 | SPAR1_RS04755 and SPAR1_RS08510 and SPAR1_RS08505 | -
adenylate kinase (dATP) | AMP + dATP <-> ADP + dADP | cytosol | - | 760742.3.283_17.peg | -
guanylate kinase (GMPdATP) | dATP + GMP <-> dADP + GDP | cytosol | 2.7.4.8 | SPAR1_RS12095 | -
Nucleoside-Diphosphate Kinase (ATP:dADP) | ATP + dADP <-> ADP + dATP | cytosol | 2.7.4.6 | SPAR1_RS13070 | -
ATP:AMP Phosphotransferase Ec:2.7.4.11 | ATP + dAMP(2-) <-> ADP + dADP | cytosol | 2.7.4.11 | SPAR1_RS05025 | -
Ribonucleoside-Diphosphate Reductase (GDP) | GDP + Reduced thioredoxin -> dGDP + H2O + Oxidized thioredoxin | cytosol | 1.17.4.1 | SPAR1_RS08505 and SPAR1_RS08510 and SPAR1_RS04755 | -
Ribonucleoside-Diphosphate Reductase (UDP) | Reduced thioredoxin + UDP -> dUDP + H2O + Oxidized thioredoxin | cytosol | 1.17.4.1 | SPAR1_RS08505 and SPAR1_RS08510 and SPAR1_RS04755 | -
ribonucleoside-triphosphate reductase (ATP) | ATP + Reduced thioredoxin -> dATP + H2O + Oxidized thioredoxin | cytosol | 1.17.4.2 | SPAR1_RS04890 | -
ribonucleoside-triphosphate reductase (GTP) | GTP + Reduced thioredoxin -> dGTP + H2O + Oxidized thioredoxin | cytosol | 1.17.4.2 | SPAR1_RS04890 | -
Thymidine Kinase (ATP:Thymidine) | ATP + Thymidine -> ADP + dTMP + H+ | cytosol | 2.7.1.145, 2.7.1.21 | SPAR1_RS07745 | -
UMP Kinase | ATP + UMP <-> ADP + UDP | cytosol | 2.7.4.14, 2.7.4.22, 2.7.4.4 | - | -
Adenylosuccinate Synthase | L-aspartate + GTP + IMP -> N6-(1,2-Dicarboxyethyl)-AMP + GDP + 2 H+ + phosphate | cytosol | 6.3.4.4 | 760742.3.44.peg | -
ITPcytidine 5-phosphotransferase | Cytidine + ITP(3-) -> CMP + H+ + IDP(3-) | cytosol | 2.7.4.14 | SPAR1_RS11460 | -
Nucleoside-Diphosphate Kinase (ATP:IDP) | ATP + IDP(3-) <-> ADP + ITP(3-) | cytosol | 2.7.4.6 | SPAR1_RS13070 | -
Guanylate Kinase (GMP:ATP) | ATP + GMP <-> ADP + GDP | cytosol | 2.7.4.8 | SPAR1_RS12095 | -
GMP Reductase | GMP + 2 H+ + NADPH -> IMP + NADP+ + Ammonium | cytosol | 1.7.1.7 | 760742.3.1082.peg | -
IMP Dehydrogenase | H2O + IMP + NAD+ -> H+ + NADH + Xanthosine 5-phosphate | cytosol | 1.1.1.205 | 760742.3.1494_19.peg | -
GMP Synthase | ATP + L-glutamine + H2O + Xanthosine 5-phosphate -> AMP + L-glutamate + GMP + 2 H+ + Diphosphate | cytosol | 6.3.5.2 | 760742.3.2222_17.peg | -

Subsystem: Nucleotide interconversion